One subsystem of Generated by homology with MetaCyc database (JunGeng/Microbiota-D3), a genome-scale metabolic model of Coprococcus eutactus ATCC 27759: 3 reactions and 8 genes.

reaction | equation | compartment | EC | gene rule | PMID
fructokinase;ATP:D-fructose 6-phosphotransferase;manno(fructo)kinase | ATP + beta-D-fructofuranose -> ADP + beta-D-fructofuranose 6-phosphate + H+ | system | 2.7.1.4 | NQ536_RS04365 [WP_004848681.1] or NQ536_RS10995 [WP_004849905.1] or NQ536_RS03115 [WP_004853747.1] | -
phosphohexose isomerase;phosphoglucose isomerase;glucose-6-phosphate isomerase;Glucose-6-phosphate isomerase;glucose 6-phosphate isomerase | D-glucose-6-phosphate <-> beta-D-fructofuranose 6-phosphate | system | 5.3.1.9 | NQ536_RS00495 [WP_004852292.1] | -
phosphoglucomutase;alpha-phosphoglucomutase | alpha-D-glucopyranose 1-phosphate <-> D-glucose-6-phosphate | system | 5.4.2.2 | NQ536_RS01705 [WP_004851799.1] or NQ536_RS01700 [WP_004851802.1] or WP_022058178.1 or NQ536_RS01710 [WP_044998097.1] | -

Genes: NQ536_RS04365, NQ536_RS10995, NQ536_RS03115, NQ536_RS01705, NQ536_RS01700, WP_022058178.1, NQ536_RS01710, NQ536_RS00495

Subsystem: sucrose degradation IV (sucrose phosphorylase)